AGORA2 Enterococcus faecium HM1071: Fructose and mannose metabolism
Organism: Enterococcus faecium HM1071
14 reactions and 15 genes.

reaction | equation | compartment | EC | gene rule | PMID
FBA2: D-Fructose 1-Phosphate D-Glyceraldehyde-3-Phosphate-Lyase | D-Fructose 1-phosphate <=> Dihydroxyacetone phosphate + D-Glyceraldehyde | cytosol | 4.1.2.13 | SIC_RS16940 or SIC_RS13215 | -
RMPA: Rhamnulose-1-phosphate aldolase | L-Rhamnulose 1-phosphate <=> Dihydroxyacetone phosphate + (S)-lactaldehyde | cytosol | 4.1.2.19 | SIC_RS08940 | -
HEX4: Hexokinase (D-Mannose:ATP) | ATP + D-Mannose => ADP + H+ + D-Mannose 6-phosphate | cytosol | 2.7.1.1, 2.7.1.7 | - | -
MAN6PI: Mannose-6-Phosphate Isomerase | D-Mannose 6-phosphate <=> D-Fructose 6-phosphate | cytosol | 5.3.1.8 | SIC_RS18055 or SIC_RS15815 | -
M1PD: mannitol-1-phosphate 5-dehydrogenase | D-Mannitol 1-phosphate + NAD+ <=> D-Fructose 6-phosphate + H+ + NADH | cytosol | 1.1.1.17 | SIC_RS15865 | -
SBTPD: sorbitol-6-phosphate dehydrogenase | NAD+ + D-Sorbitol 6-phosphate <=> D-Fructose 6-phosphate + H+ + NADH | cytosol | 1.1.1.140 | SIC_RS11420 | -
PMANM: Phosphomannomutase | D-Mannose 1-phosphate <=> D-Mannose 6-phosphate | cytosol | 5.4.2.8 | SIC_RS03945 or SIC_RS14125 | -
HEX7: Hexokinase (D-Fructose:ATP) | ATP + D-Fructose => ADP + D-Fructose 6-phosphate + H+ | cytosol | 2.7.1.1, 2.7.1.4 | - | -
MAN1PT2: Mannose-1-Phosphate Guanylyltransferase (GDP) | GDP + H+ + D-Mannose 1-phosphate => GDP-alpha-D-mannose(2-) + phosphate | cytosol | 2.7.7.22 | SIC_RS03955 | -
GMAND: GDP-D-Mannose Dehydratase | GDP-alpha-D-mannose(2-) => GDP-4-dehydro-6-deoxy-alpha-D-mannose(2-) + H2O | cytosol | 4.2.1.47 | SIC_RS03970 | -
GFUCS: GDP-L-Fucose Synthase | GDP-4-dehydro-6-deoxy-alpha-D-mannose(2-) + H+ + NADPH => GDP-L-fucose(2-) + NADP+ | cytosol | 1.1.1.271 | SIC_RS03960 | -
MANA4: Alpha-galactosidase (EC 3.2.1.22) | H2O + mannotriose (beta-1,4) <=> D-Galactose + Melibiose | cytosol | 3.2.1.22 | SIC_RS11720 | -
RMI: L-rhamnose isomerase | L-Rhamnose <=> L-Rhamnulose | cytosol | 5.3.1.14 | SIC_RS08935 | -
RMK: rhamnulokinase | ATP + L-Rhamnulose => ADP + H+ + L-Rhamnulose 1-phosphate | cytosol | 2.7.1.5 | SIC_RS08930 | -

Genes: SIC_RS16940, SIC_RS13215, SIC_RS03960, SIC_RS03970, SIC_RS15865, SIC_RS03955, SIC_RS18055, SIC_RS15815, SIC_RS11720, SIC_RS03945, SIC_RS14125, SIC_RS08935, SIC_RS08930, SIC_RS08940, SIC_RS11420